One subsystem of AGORA 1.03 Lactobacillus jensenii 1153, a genome-scale metabolic model of Lactobacillus jensenii 1153: 14 reactions and 14 genes.

1. acetaldehyde dehydrogenase (acetylating), EC 1.2.1.10
   acetaldehyde + CoA + NAD+ ⇌ Acetyl-CoA + H+ + NADH  (cytosol)
   Genes: g.1482.peg.544 or g.1482.peg.262

2. phosphotransacetylase, EC 2.3.1.8
   Acetyl-CoA + phosphate ⇌ Acetyl phosphate + CoA  (cytosol)
   Genes: g.1482.peg.189

3. acetate kinase, EC 2.7.2.1, 2.7.2.15
   acetate + ATP ⇌ Acetyl phosphate + ADP  (cytosol)
   Genes: g.1482.peg.550

4. acylphosphatase (2), EC 3.6.1.7
   Acetyl phosphate + H2O → acetate + H+ + phosphate  (cytosol)
   Genes: g.1482.peg.1410

5. Pyrophosphate:acetate phosphotransferase
   acetate + Diphosphate → Acetyl phosphate + phosphate  (cytosol)
   Genes: g.1482.peg.529

6. alcohol dehydrogenase (glycerol), EC 1.1.1.21, 1.1.1.72
   D-Glyceraldehyde + H+ + NADH ⇌ Glycerol + NAD+  (cytosol)
   Genes: g.1482.peg.262 or g.1482.peg.832 or g.1482.peg.544

7. Dihydroxyacetone phosphotransferase, EC 2.7.1.121
   glycerone + Phosphoenolpyruvate → Dihydroxyacetone phosphate + pyruvate  (cytosol)
   Genes: g.1482.peg.185 or g.1482.peg.185 or g.1482.peg.29 or g.1482.peg.445

8. D-Lactate Dehydrogenase, EC 1.1.1.28
   (R)-lactate + NAD+ ⇌ H+ + NADH + pyruvate  (cytosol)
   Genes: (g.1482.peg.801 or g.1482.peg.757) or (g.1482.peg.801 or g.1482.peg.757)

9. pyruvate oxidase
   H+ + O2 + phosphate + pyruvate → Acetyl phosphate + CO2 + Hydrogen peroxide  (cytosol)
   Genes: g.1482.peg.1053

10. D-Lactate dehydrogenase irreversible
   2 Ferricytochrome c + (R)-lactate → 2 Ferrocytochrome C + 2 H+ + pyruvate  (cytosol)
   Genes: g.1482.peg.801 or g.1482.peg.757

11. D-lactate dehydrogenase
   (R)-lactate + Ubiquinone-8 → pyruvate + Ubiquinol-8  (cytosol)
   Genes: g.1482.peg.801 or g.1482.peg.757

12. L-Lactate dehydrogenase, irreversible
   2 Ferricytochrome c + (S)-lactate → 2 Ferrocytochrome C + 2 H+ + pyruvate  (cytosol)
   Genes: g.1482.peg.450

13. L-Lactate dehydrogenase (ubiquinone), EC 1.1.2.3
   (S)-lactate + Ubiquinone-8 → pyruvate + Ubiquinol-8  (cytosol)
   Genes: g.1482.peg.450

14. L-Lactate dehydrogenase (menaquinone), EC 1.1.2.3
   (S)-lactate + Menaquinone 8 → Menaquinol 8 + pyruvate  (cytosol)
   Genes: g.1482.peg.450

Genes: g.1482.peg.544, g.1482.peg.262, g.1482.peg.550, g.1482.peg.1410, g.1482.peg.832, g.1482.peg.185, g.1482.peg.29, g.1482.peg.445, g.1482.peg.801, g.1482.peg.757, g.1482.peg.450, g.1482.peg.529, g.1482.peg.189, g.1482.peg.1053

Subsystem: Pyruvate metabolism